Exchange and demand reactions in an organism or community that the file does not name
Subsystem of SRR9206252.asm1 (Gibbons-Lab/2021_microbiome_course_data), a genome-scale metabolic model of an organism or community that the file does not name. It holds 246 reactions.

Boundary reactions, cytosol, leaves the system: P-Cresol; 4-Hydroxy-benzyl alcohol; S-Adenosyl-4-methylthio-2-oxobutanoate; Lipoate (protein bound); Siroheme.
Boundary reactions, extracellular space, both ways: (S)-Propane-1,2-diol; 1,5-Diaminopentane; 2,5-diketo-D-gluconate; 2-Aminoethylphosphonate; 2-Dehydro-D-gluconate; N 2 methyl 3 5 dinitrophenyl 4 methyl 3 5 dinitroaniline; 2 methyl butanoic acid; 2 methylpropanoic acid; 2-Phosphoglycolate; N N bis 3 5 dinitrotolyl amine; 3 AMP; 3 CMP; 3-Methylbutanoic acid; 3 methylbutanoic acid; 4-Aminobutanoate; 4-Amino-5-hydroxymethyl-2-methylpyrimidine; 4-Hydroxyphenylacetate; Trans 4 Hydroxy L proline; 4 Oxopentanoate; 5'-deoxyribose; 5-Methylthio-D-ribose; L-alanine-D-glutamate-meso-2,6-diaminoheptanedioate; L-alanine-D-glutamate; L-alanine-L-glutamate; Alpha L Arabinan; L-Cysteate; 3 hydroxyheptanoic acid; 3 Hydroxy 10 phenyldecanoic acid; 3 Hydroxy 7 phenylheptanoic acid; 3 Hydroxy 6 phenylhexanoic acid; 3 Hydroxy 9 phenylnonanoic acid; 3 Hydroxy 8 phenyloctanoic acid; 3 Hydroxy 5 phenylpentanoic acic; 4-aminobenzoate-glutamate; D-Arabitol; L Arabinitol; Acetaldehyde; N-Acetyl-D-glucosamine; R Acetoin; Acetamide; Adenine; D-Alanine; L-Alanine; D-Alanyl-D-alanine; Alginate 5 units of D mannuronate completelly acetylated; L-Arabinose; Alpha-L-Arabinan (3 subunits); L-Arginine; L-Asparagine; L-Aspartate; Biotin; Butyrate (n-C4:0); Benzoate; Calcium; L-Carnosine; Cellobiose; Choline; Choline sulfate; Citrate; Chloride; Carboxymycobactin T (R=8 carbon, final carbon is carboxyl group); CO2; Carbon monoxide; Coenzyme A; Co2+; L-Carnitine; Copper; Hydrogen cyanide; L-Cysteine; DAMP; Decanoate (n-C10:0); DCMP; DGMP; DIMP C10H12N4O7P; Deoxyribose; DTMP; DUMP; 1-deoxy-D-xylulose; Enterochelin; Formaldehyde; Fe2+; Iron (Fe3+); Fe(III)dicitrate; 2-3-dihydroxybenzoylserine trimer-Fe-III; Ferrypyoverdine P putida KT2440 specific; Fe-enterobactin; Folate; D-Fructose; L-Fucose; Fumarate; Sn-Glycero-3-phosphocholine; Glycerophosphoglycerol; Glycerophosphoserine; Beta D-Galactose; D-Galactose; D-Galactarate; D-Galactonate; D Galactarate; Galactitol; D-Galacturonate; Glycolaldehyde; D-Glucose; D Gluconate; D-Gluconate; D-Glucuronate; L-Glutamine; L-Glutamate; Beta-1,3/1,4-glucan (Barley, n=4, Glc beta1->3,4 Glc); Beta-1,3/1,4-glucan (Barley, n=6, Glc beta1->3,4 Glc); Glycine; D-Glyceraldehyde; Glycine betaine; Glycerol 3-phosphate; Glycerol; Glycolate; Oxidized glutathione; Reduced glutathione; Guanine; Hydrogen; Hydrogen peroxide; H2O; Hydrogen sulfide; H+; Hydroxylamine; Bicarbonate; L-Histidine; Heptanoate; Hexanoate (n-C6:0); Isobutanol; L-Isoleucine; Indole; Myo-Inositol; Iron bound extracellular staphyloferrin A; Iron bound extracellular staphyloferrin B; Potassium; D-Lactate; L-Lactate; Lactose; L-Leucine; Lipoate; Laminaribiose; L-Lysine; L-Lyxose; M-Xylene; D-Malate; L-Malate; Maltose; Maltohexaose; D-Mannose; Mannotetraose.
Boundary reactions, extracellular space, both ways: Methanol; D-Methionine; L-Methionine; 1-O-methyl-Beta-D-glucuronate; L methionine R oxide; L Methionine S oxide; Magnesium; Manganese; Molybdate; Methanesulfonate; Nitrogen; Ammonium; Nitrite; Nitrate; Nitric oxide; O2; Octanoate (n-C8:0); Ornithine; Oxalate; P-methyltoluene; Phenylacetaldehyde; Phenylethyl alcohol; Phenethylamine; L-Phenylalanine; 10 Phenyldecanoic acid; 7 Phenylheptanoic acid; 6 Phenylhexanoic acid; Protoheme; 9 Phenylnonanoic acid; 8 Phenyloctanoic acid; 5 phenylvaleric acid; Phosphate; Pimelate; Propanoyl phosphate; Diphosphate; L-Proline; L-Prolinylglycine; Pentanoate; Putrescine; Pyoverdine P putida specific; Raffinose; D-Ribose; Riboflavin C17H20N4O6; L-Rhamnose; Sulfur; Salicylate; Salmochelin-S4; Salmochelin-S4-Fe-III; D-Sorbitol; Selenate; D-Serine; L-Serine; Siroheme; Shikimate; Selenite; Sulfite; Sulfate; Spermidine; Staphyloferrin A; Staphyloferrin B; Succinate; Sucrose; D-tartrate; Taurine; Thiocyanate; Tetrathionate; Thiamin; L-Threonine; Thymine; Trimethylamine; 2 4 6 Trinitrotoluene; Toluene; Trehalose; L-Tryptophan; Thiosulfate; L-Tyrosine; Undecaprenyl diphosphate; Undecaprenyl phosphate; UDP-D-glucuronate; Uracil; Urate; Urea; L-Valine; Xanthine; Xanthosine 5'-phosphate; Xylotriose; D-Xylose; Xylan (4 backbone units, 1 glcur side chain); Xylan (8 backbone units, 2 glcur side chain); Xylobiose; Zinc.